Glutathione metabolism in Streptococcus parasanguinis F0405
Subsystem of AGORA2 Streptococcus parasanguinis F0405, a genome-scale metabolic model of Streptococcus parasanguinis F0405, version 2.01. It holds 10 reactions and 10 genes.

1. (5-Glutamyl)-peptide:amino-acid 5-glutamyltransferase, EC 2.3.2.2
   L-3-Cyanoalanine + L-glutamate + H+ <=> gamma-Glutamyl-beta-cyanoalanine + H2O  (cytosol)
   Genes: HMPREF9626_RS07720 or HMPREF9626_RS07705

2. (5-Glutamyl)-peptide:amino-acid 5-glutamyltransferase, EC 2.3.2.2
   L-3-Cyanoalanine + L-glutamate + 2 H+ => gamma-Glutamyl-3-aminopropiononitrile + CO2 + H2O  (cytosol)
   Genes: HMPREF9626_RS07705 or HMPREF9626_RS07720

3. Alanyl Aminopeptidase (Cys-Gly), EC 3.4.11.1, 3.4.11.2, 3.4.11.23, 3.4.13.-, 3.4.13.18
   L-cysteinylglycine + H2O => L-cysteine + Glycine  (cytosol)
   Genes: (HMPREF9626_RS05945 or WP_003003694.1) or HMPREF9626_RS08965

4. Gamma-Glutamylcysteine Synthetase, EC 6.3.2.2
   ATP + L-cysteine + L-glutamate => ADP + gamma-L-Glutamyl-L-cysteine + H+ + phosphate  (cytosol)
   Genes: HMPREF9626_RS01785

5. Glutathione Synthetase, EC 6.3.2.3
   ATP + gamma-L-Glutamyl-L-cysteine + Glycine => ADP + Reduced glutathione + H+ + phosphate  (cytosol)
   Genes: HMPREF9626_RS01785

6. glutathione:NADP+ oxidoreductase (CoA-acylating)
   CoA + Reduced glutathione + NADP+ <=> CoA-glutathione + NADPH  (cytosol)
   Genes: WP_003002761.1 or HMPREF9626_RS04415

7. Glutathione: 15-HPETE oxidoreductase
   15(S)-HPETE(1-) + 2 Reduced glutathione <=> Oxidized glutathione + H2O + (15S)-15-Hydroxy-5,8,11-cis-13-trans-eicosatetraenoate  (cytosol)
   Genes: WP_037615569.1

8. glutathione disulfide reductase, EC 1.8.1.7
   2 Reduced glutathione + NADP+ <=> Oxidized glutathione + H+ + NADPH  (cytosol)
   Genes: HMPREF9626_RS03840

9. Glutathione Peroxidase, EC 1.11.1.9
   2 Reduced glutathione + Hydrogen peroxide => Oxidized glutathione + 2 H2O  (cytosol)
   Genes: WP_037615569.1 or WP_037615569.1

10. Gamma-glutamyltransferase, EC 2.3.2.2
   L-cysteinylglycine + L-glutamate => Reduced glutathione + H2O  (cytosol)
   Genes: HMPREF9626_RS07705 or HMPREF9626_RS07720

Genes: HMPREF9626_RS07720, HMPREF9626_RS07705, HMPREF9626_RS05945, WP_003003694.1, HMPREF9626_RS08965, WP_003002761.1, HMPREF9626_RS04415, HMPREF9626_RS01785, WP_037615569.1, HMPREF9626_RS03840